A KEGG organism pathway
Organism: Mycobacterium tuberculosis UT205 (Prokaryotes > Bacteria > Actinomycetota > Mycobacterium)
The steps and any description are KEGG's general ones. This genome's genes are matched to them by orthology.

Reaction sequence 1
1. Acetyl-CoA <=> Acetyl phosphate. Acetyl-CoA + Orthophosphate <=> CoA + Acetyl phosphate (R00230, EC 2.3.1.8). Catalysed by phosphate acetyltransferase: pta (UDA_0408).
2. Acetyl phosphate <=> Acetate. ATP + Acetate <=> ADP + Acetyl phosphate (R00315, EC 2.7.2.1). Catalysed by acetate kinase: ackA (UDA_0409).

Further reactions
L-Cysteate => Taurine. L-Cysteate <=> Taurine + CO2 (R01682, EC 4.1.1.15). Catalysed by glutamate decarboxylase: gadB (UDA_3432c).
L-Glutamate => 2-Oxoglutarate. L-Glutamate + NAD+ + H2O <=> 2-Oxoglutarate + Ammonia + NADH + H+ (R00243, EC 1.4.1.2). Catalysed by glutamate dehydrogenase: gdh (UDA_2476c).
Taurine => 5-L-Glutamyl-taurine. (5-L-Glutamyl)-peptide + Taurine <=> Peptide + 5-L-Glutamyl-taurine (R01687, EC 2.3.2.2). Catalysed by gamma-glutamyltranspeptidase / glutathione hydrolase: ggtA (UDA_0773c), ggtB (UDA_2394).
L-Alanine <=> Pyruvate. L-Alanine + NAD+ + H2O <=> Pyruvate + Ammonia + NADH + H+ (R00396, EC 1.4.1.1). Catalysed by alanine dehydrogenase: ald (UDA_2780).
3-Sulfino-L-alanine => Hypotaurine. 3-Sulfino-L-alanine <=> Hypotaurine + CO2 (R02466, EC 4.1.1.15). Catalysed by glutamate decarboxylase: gadB.

Compounds on the reference map, across all species
Pyruvate; Acetyl-CoA; L-Glutamate; 2-Oxoglutarate; Acetate; L-Alanine; Acetaldehyde; Sulfite; L-Cysteine; Acetyl phosphate; Taurine; L-Cysteate; Hypotaurine; Sulfoacetaldehyde; 3-Sulfino-L-alanine; Cysteamine; Taurocyamine; N-Phosphotaurocyamine; Taurocholate; 2-Hydroxyethanesulfonate; 5-L-Glutamyl-taurine; Aminoacetaldehyde; Sulfoacetate; Sulfoacetyl-CoA

The pathway described above: Taurine and hypotaurine metabolism - Mycobacterium tuberculosis UT205
KEGG pathway mtd00430
Class: Metabolism > Metabolism of other amino acids

Modules complete in this genome
Phosphate acetyltransferase-acetate kinase pathway, acetyl-CoA => acetate (M00579)

Related pathways
Cysteine and methionine metabolism; Cyanoamino acid metabolism; Glutathione metabolism; Pyruvate metabolism; Sulfur metabolism
